Fatty acid activation (cytosolic) in Homo sapiens
Subsystem of model_modified (SysBioChalmers/EnzymeConstrained_humanModels), a genome-scale metabolic model of Homo sapiens. It holds 67 reactions and 17 genes.

reaction | equation | compartment | EC | gene rule | PMID
Carboxylic Acid:Coa Ligase (AMP-Forming) | AMP + butyryl-CoA + PPi <=> ATP + butyrate + CoA | cytosol | 6.2.1.2 | ACSM3 or ACSM2B or ACSM1 or ACSM5 or ACSM2A or ACSM4 | -
Butyrate Coenzyme A Ligase | AMP + pentanoyl-CoA + PPi <=> ATP + CoA + valeric acid | cytosol | 6.2.1.2 | ACSM3 or ACSM2B or ACSM1 or ACSM5 or ACSM2A or ACSM4 | -
Butyrate Coenzyme A Ligase | AMP + hexanoyl-CoA + PPi <=> ATP + CoA + hexanoic acid | cytosol | 6.2.1.2 | ACSM3 or ACSM2B or ACSM1 or ACSM5 or ACSM2A or ACSM4 | -
Butyrate Coenzyme A Ligase | AMP + heptanoyl-CoA + PPi <=> ATP + CoA + heptylic acid | cytosol | 6.2.1.2 | ACSM3 or ACSM2B or ACSM1 or ACSM5 or ACSM2A or ACSM4 | -
HMR_0174 | AMP + octanoyl-CoA + PPi <=> ATP + CoA + octanoic acid | cytosol | 6.2.1.2 | ACSM3 or ACSM2B or ACSM1 or ACSM5 or ACSM2A or ACSM4 | -
Butyrate Coenzyme A Ligase | AMP + nonanoyl-CoA + PPi <=> ATP + CoA + nonanoic acid | cytosol | 6.2.1.2 | ACSM3 or ACSM2B or ACSM1 or ACSM5 or ACSM2A or ACSM4 | -
Butyrate Coenzyme A Ligase | AMP + decanoyl-CoA + PPi <=> ATP + CoA + decanoic acid | cytosol | 6.2.1.2 | ACSM3 or ACSM2B or ACSM1 or ACSM5 or ACSM2A or ACSM4 | -
Butyrate Coenzyme A Ligase | AMP + PPi + undecanoyl-CoA <=> ATP + CoA + undecylic acid | cytosol | 6.2.1.2 | ACSM3 or ACSM2B or ACSM1 or ACSM5 or ACSM2A or ACSM4 | -
Long-Chain-Fatty-Acid Coenzyme A Ligase | AMP + lauroyl-CoA + PPi <=> ATP + CoA + lauric acid | cytosol | 6.2.1.3 | ACSL4 or ACSBG1 or ACSL3 or ACSBG2 or SLC27A2 or ACSL1 or ACSL6 or ACSL5 or MEIKIN | -
Long-Chain-Fatty-Acid Coenzyme A Ligase | AMP + PPi + tridecanoyl-CoA <=> ATP + CoA + tridecylic acid | cytosol | 6.2.1.3 | ACSL4 or ACSBG1 or ACSL3 or ACSBG2 or SLC27A2 or ACSL1 or ACSL6 or ACSL5 or MEIKIN | -
HMR_0196 | AMP + myristoyl-CoA + PPi <=> ATP + CoA + myristic acid | cytosol | 6.2.1.3 | ACSL4 or ACSBG1 or ACSL3 or ACSBG2 or SLC27A2 or ACSL1 or ACSL6 or ACSL5 or MEIKIN | -
Long-Chain-Fatty-Acid Coenzyme A Ligase | (9E)-tetradecenoic acid + ATP + CoA <=> (9E)-tetradecenoyl-CoA + AMP + PPi | cytosol | 6.2.1.3 | ACSL4 or ACSBG1 or ACSL3 or ACSBG2 or SLC27A2 or ACSL1 or ACSL6 or ACSL5 or MEIKIN | -
Long-Chain-Fatty-Acid Coenzyme A Ligase | (7Z)-tetradecenoic acid + ATP + CoA <=> (7Z)-tetradecenoyl-CoA + AMP + PPi | cytosol | 6.2.1.3 | ACSL4 or ACSBG1 or ACSL3 or ACSBG2 or SLC27A2 or ACSL1 or ACSL6 or ACSL5 or MEIKIN | -
Long-Chain-Fatty-Acid Coenzyme A Ligase | 5-tetradecenoyl-CoA + AMP + PPi <=> ATP + CoA + physeteric acid | cytosol | 6.2.1.3 | ACSL4 or ACSBG1 or ACSL3 or ACSBG2 or SLC27A2 or ACSL1 or ACSL6 or ACSL5 or MEIKIN | -
HMR_0213 | AMP + pentadecanoyl-CoA + PPi <=> ATP + CoA + pentadecylic acid | cytosol | 6.2.1.3 | ACSL4 or ACSBG1 or ACSL3 or ACSBG2 or SLC27A2 or ACSL1 or ACSL6 or ACSL5 or MEIKIN | -
HMR_0217 | AMP + palmitoyl-CoA + PPi <=> ATP + CoA + palmitate | cytosol | 6.2.1.3 | ACSL4 or ACSBG1 or ACSL3 or ACSBG2 or SLC27A2 or ACSL1 or ACSL6 or ACSL5 or MEIKIN | 8584017, 10548543, 17379924, 17681178
HMR_0226 | AMP + palmitoleoyl-CoA + PPi <=> ATP + CoA + palmitolate | cytosol | 6.2.1.3 | ACSL4 or ACSBG1 or ACSL3 or ACSBG2 or SLC27A2 or ACSL1 or ACSL6 or ACSL5 or MEIKIN | 8584017, 9784915, 10479480
Long-Chain-Fatty-Acid Coenzyme A Ligase | 7-hexadecenoyl-CoA + AMP + PPi <=> 7-palmitoleic acid + ATP + CoA | cytosol | 6.2.1.3 | ACSL4 or ACSBG1 or ACSL3 or ACSBG2 or SLC27A2 or ACSL1 or ACSL6 or ACSL5 or MEIKIN | -
HMR_0237 | AMP + heptadecanoyl-CoA + PPi <=> ATP + CoA + margaric acid | cytosol | 6.2.1.3 | ACSL4 or ACSBG1 or ACSL3 or ACSBG2 or SLC27A2 or ACSL1 or ACSL6 or ACSL5 or MEIKIN | -
Long-Chain-Fatty-Acid Coenzyme A Ligase | (10Z)-heptadecenoic acid + ATP + CoA <=> (10Z)-heptadecenoyl-CoA + AMP + PPi | cytosol | 6.2.1.3 | ACSL4 or ACSBG1 or ACSL3 or ACSBG2 or SLC27A2 or ACSL1 or ACSL6 or ACSL5 or MEIKIN | -
Long-Chain-Fatty-Acid Coenzyme A Ligase | 9-heptadecenoyl-CoA + AMP + PPi <=> 9-heptadecylenic acid + ATP + CoA | cytosol | 6.2.1.3 | ACSL4 or ACSBG1 or ACSL3 or ACSBG2 or SLC27A2 or ACSL1 or ACSL6 or ACSL5 or MEIKIN | -
HMR_0249 | AMP + PPi + stearoyl-CoA <=> ATP + CoA + stearate | cytosol | 6.2.1.3 | ACSL4 or ACSBG1 or ACOT2 or ACSL3 or ACSBG2 or SLC27A2 or ACSL1 or ACSL6 or ACOT4 or ACSL5 or MEIKIN | 8584017
Long-Chain-Fatty-Acid Coenzyme A Ligase | (13Z)-octadecenoic acid + ATP + CoA <=> (13Z)-octadecenoyl-CoA + AMP + PPi | cytosol | 6.2.1.3 | ACSL4 or ACSBG1 or ACSL3 or ACSBG2 or SLC27A2 or ACSL1 or ACSL6 or ACSL5 or MEIKIN | -
Long-Chain-Fatty-Acid Coenzyme A Ligase | (13Z)-octadecenoyl-CoA + AMP + PPi <=> (7Z)-octadecenoic acid + ATP + CoA | cytosol | 6.2.1.3 | ACSL4 or ACSBG1 or ACSL3 or ACSBG2 or SLC27A2 or ACSL1 or ACSL6 or ACSL5 or MEIKIN | -
HMR_0259 | AMP + cis-vaccenoyl-CoA + PPi <=> ATP + cis-vaccenic acid + CoA | cytosol | 6.2.1.3 | ACSL4 or ACSBG1 or ACSL3 or ACSBG2 or SLC27A2 or ACSL1 or ACSL6 or ACSL5 or MEIKIN | -
HMR_0263 | ATP + CoA + oleate => AMP + oleoyl-CoA + PPi | cytosol | 6.2.1.3 | ACSL4 or ACSBG1 or ACSL3 or ACSBG2 or SLC27A2 or ACSL1 or ACSL6 or ACSL5 or MEIKIN | 8584017
Long-Chain-Fatty-Acid Coenzyme A Ligase | (9E)-octadecenoyl-CoA + AMP + PPi <=> ATP + CoA + elaidate | cytosol | 6.2.1.3 | ACSL4 or ACSBG1 or ACSL3 or ACSBG2 or SLC27A2 or ACSL1 or ACSL6 or ACSL5 or MEIKIN | -
HMR_0275 | (6Z,9Z)-octadecadienoic acid + ATP + CoA <=> (6Z,9Z)-octadecadienoyl-CoA + AMP + PPi | cytosol | 6.2.1.3 | ACSL4 or ACSBG1 or ACSL3 or ACSBG2 or SLC27A2 or ACSL1 or ACSL6 or ACSL5 or MEIKIN | -
Long-Chain-Fatty-Acid Coenzyme A Ligase | AMP + nonadecanoyl-CoA + PPi <=> ATP + CoA + nonadecylic acid | cytosol | 6.2.1.3 | ACSL4 or ACSBG1 or ACSL3 or ACSBG2 or SLC27A2 or ACSL1 or ACSL6 or ACSL5 or MEIKIN | -
HMR_0283 | AMP + eicosanoyl-CoA + PPi <=> ATP + CoA + eicosanoate | cytosol | 6.2.1.3 | ACSL4 or ACSBG1 or ACSL3 or ACSBG2 or SLC27A2 or ACSL1 or ACSL6 or ACSL5 or MEIKIN | -
Long-Chain-Fatty-Acid Coenzyme A Ligase | (13Z)-eicosenoic acid + ATP + CoA <=> (13Z)-eicosenoyl-CoA + AMP + PPi | cytosol | 6.2.1.3 | ACSL4 or ACSBG1 or ACSL3 or ACSBG2 or SLC27A2 or ACSL1 or ACSL6 or ACSL5 or MEIKIN | -
Long-Chain-Fatty-Acid Coenzyme A Ligase | (11Z)-eicosenoyl-CoA + AMP + PPi <=> ATP + cis-gondoic acid + CoA | cytosol | 6.2.1.3 | ACSL4 or ACSBG1 or ACSL3 or ACSBG2 or SLC27A2 or ACSL1 or ACSL6 or ACSL5 or MEIKIN | -
Long-Chain-Fatty-Acid Coenzyme A Ligase | 9-eicosenoic acid + ATP + CoA <=> 9-eicosenoyl-CoA + AMP + PPi | cytosol | 6.2.1.3 | ACSL4 or ACSBG1 or ACSL3 or ACSBG2 or SLC27A2 or ACSL1 or ACSL6 or ACSL5 or MEIKIN | -
Long-Chain-Fatty-Acid Coenzyme A Ligase | (8Z,11Z)-eicosadienoyl-CoA + AMP + PPi <=> 8,11-eicosadienoic acid + ATP + CoA | cytosol | 6.2.1.3 | ACSL4 or ACSBG1 or ACSL3 or ACSBG2 or SLC27A2 or ACSL1 or ACSL6 or ACSL5 or MEIKIN | -
Long-Chain-Fatty-Acid Coenzyme A Ligase | (5Z,8Z,11Z)-eicosatrienoyl-CoA + AMP + H+ + PPi <=> ATP + CoA + mead acid | cytosol | 6.2.1.3 | ACSL4 or ACSBG1 or ACSL3 or ACSBG2 or SLC27A2 or ACSL1 or ACSL6 or ACSL5 or MEIKIN | -
Long-Chain-Fatty-Acid Coenzyme A Ligase | AMP + heneicosanoyl-CoA + PPi <=> ATP + CoA + henicosanoic acid | cytosol | 6.2.1.3 | ACSL4 or ACSBG1 or ACSL3 or ACSBG2 or SLC27A2 or ACSL1 or ACSL6 or ACSL5 or MEIKIN | -
HMR_0313 | AMP + docosanoyl-CoA + PPi <=> ATP + behenic acid + CoA | cytosol | 6.2.1.3 | ACSL4 or ACSBG1 or ACSL3 or ACSBG2 or SLC27A2 or ACSL1 or ACSL6 or ACSL5 or MEIKIN | -
Long-Chain-Fatty-Acid Coenzyme A Ligase | (13Z)-docosenoyl-CoA + AMP + PPi <=> ATP + cis-erucic acid + CoA | cytosol | 6.2.1.3 | ACSL4 or ACSBG1 or ACSL3 or ACSBG2 or SLC27A2 or ACSL1 or ACSL6 or ACSL5 or MEIKIN | -
Long-Chain-Fatty-Acid Coenzyme A Ligase | (11Z)-docosenoyl-CoA + AMP + PPi <=> ATP + cis-cetoleic acid + CoA | cytosol | 6.2.1.3 | ACSL4 or ACSBG1 or ACSL3 or ACSBG2 or SLC27A2 or ACSL1 or ACSL6 or ACSL5 or MEIKIN | -
Long-Chain-Fatty-Acid Coenzyme A Ligase | AMP + PPi + tricosanoyl-CoA <=> ATP + CoA + tricosanoic acid | cytosol | 6.2.1.3 | ACSL4 or ACSBG1 or ACSL3 or ACSBG2 or SLC27A2 or ACSL1 or ACSL6 or ACSL5 or MEIKIN | -
HMR_0331 | AMP + PPi + tetracosanoyl-CoA <=> ATP + CoA + lignocerate | cytosol | 6.2.1.3 | ACSL4 or ACSBG1 or ACSL3 or ACSBG2 or SLC27A2 or ACSL1 or ACSL6 or ACSL5 or MEIKIN | -
HMR_0337 | (15Z)-tetracosenoyl-CoA + AMP + PPi <=> ATP + CoA + nervonic acid | cytosol | 6.2.1.3 | ACSL4 or ACSBG1 or ACSL3 or ACSBG2 or SLC27A2 or ACSL1 or ACSL6 or ACSL5 or MEIKIN | -
HMR_0341 | AMP + hexacosanoyl-CoA + PPi <=> ATP + cerotic acid + CoA | cytosol | 6.2.1.3 | ACSL4 or ACSBG1 or ACSL3 or ACSBG2 or SLC27A2 or ACSL1 or ACSL6 or ACSL5 or MEIKIN | -
Long-Chain-Fatty-Acid Coenzyme A Ligase | AMP + hexacosenoyl-CoA + PPi <=> ATP + CoA + ximenic acid | cytosol | 6.2.1.3 | ACSL4 or ACSBG1 or ACSL3 or ACSBG2 or SLC27A2 or ACSL1 or ACSL6 or ACSL5 or MEIKIN | -
HMR_0349 | AMP + linolenoyl-CoA + PPi <=> ATP + CoA + linolenate | cytosol | 6.2.1.3 | ACSL4 or ACSBG1 or ACSL3 or ACSBG2 or SLC27A2 or ACSL1 or ACSL6 or ACSL5 or MEIKIN | -
HMR_0353 | (6Z,9Z,12Z,15Z)-octadecatetraenoyl-CoA + AMP + PPi <=> ATP + CoA + stearidonic acid | cytosol | 6.2.1.3 | ACSL4 or ACSBG1 or ACSL3 or ACSBG2 or SLC27A2 or ACSL1 or ACSL6 or ACSL5 or MEIKIN | -
HMR_0357 | (8Z,11Z,14Z,17Z)-eicosatetraenoyl-CoA + AMP + PPi <=> ATP + CoA + omega-3-arachidonic acid | cytosol | 6.2.1.3 | ACSL4 or ACSBG1 or ACSL3 or ACSBG2 or SLC27A2 or ACSL1 or ACSL6 or ACSL5 or MEIKIN | -
HMR_0361 | (5Z,8Z,11Z,14Z,17Z)-eicosapentaenoyl-CoA + AMP + PPi <=> ATP + CoA + EPA | cytosol | 6.2.1.3 | ACSL4 or ACSBG1 or ACSL3 or ACSBG2 or SLC27A2 or ACSL1 or ACSL6 or ACSL5 or MEIKIN | 10479480, 9784915
HMR_0365 | (7Z,10Z,13Z,16Z,19Z)-docosapentaenoyl-CoA + AMP + PPi <=> ATP + CoA + DPA | cytosol | 6.2.1.3 | ACSL4 or ACSBG1 or ACSL3 or ACSBG2 or SLC27A2 or ACSL1 or ACSL6 or ACSL5 or MEIKIN | -
HMR_0369 | (9Z,12Z,15Z,18Z,21Z)-TPA + ATP + CoA <=> (9Z,12Z,15Z,18Z,21Z)-tetracosapentaenoyl-CoA + AMP + PPi | cytosol | 6.2.1.3 | ACSL4 or ACSBG1 or ACSL3 or ACSBG2 or SLC27A2 or ACSL1 or ACSL6 or ACSL5 or MEIKIN | -
HMR_0373 | (6Z,9Z,12Z,15Z,18Z,21Z)-THA + ATP + CoA <=> (6Z,9Z,12Z,15Z,18Z,21Z)-tetracosahexaenoyl-CoA + AMP + PPi | cytosol | 6.2.1.3 | ACSL4 or ACSBG1 or ACSL3 or ACSBG2 or SLC27A2 or ACSL1 or ACSL6 or ACSL5 or MEIKIN | 9784915
HMR_0377 | (4Z,7Z,10Z,13Z,16Z,19Z)-docosahexaenoyl-CoA + AMP + PPi <=> ATP + CoA + DHA | cytosol | 6.2.1.3 | ACSL4 or ACSBG1 or ACSL3 or ACSBG2 or SLC27A2 or ACSL1 or ACSL6 or ACSL5 or MEIKIN | -
Long-Chain-Fatty-Acid Coenzyme A Ligase | (11Z,14Z,17Z)-eicosatrienoic acid + ATP + CoA <=> (11Z,14Z,17Z)-eicosatrienoyl-CoA + AMP + PPi | cytosol | 6.2.1.3 | ACSL4 or ACSBG1 or ACSL3 or ACSBG2 or SLC27A2 or ACSL1 or ACSL6 or ACSL5 or MEIKIN | -
Long-Chain-Fatty-Acid Coenzyme A Ligase | 13,16,19-docosatrienoic acid + ATP + CoA <=> 13,16,19-docosatrienoyl-CoA + AMP + PPi | cytosol | 6.2.1.3 | ACSL4 or ACSBG1 or ACSL3 or ACSBG2 or SLC27A2 or ACSL1 or ACSL6 or ACSL5 or MEIKIN | -
Long-Chain-Fatty-Acid Coenzyme A Ligase | 10,13,16,19-docosatetraenoic acid + ATP + CoA <=> 10,13,16,19-docosatetraenoyl-CoA + AMP + PPi | cytosol | 6.2.1.3 | ACSL4 or ACSBG1 or ACSL3 or ACSBG2 or SLC27A2 or ACSL1 or ACSL6 or ACSL5 or MEIKIN | -
Long-Chain-Fatty-Acid Coenzyme A Ligase | 12,15,18,21-tetracosatetraenoic acid + ATP + CoA <=> 12,15,18,21-tetracosatetraenoyl-CoA + AMP + PPi | cytosol | 6.2.1.3 | ACSL4 or ACSBG1 or ACSL3 or ACSBG2 or SLC27A2 or ACSL1 or ACSL6 or ACSL5 or MEIKIN | -
HMR_0397 | AMP + linoleoyl-CoA + PPi <=> ATP + CoA + linoleate | cytosol | 6.2.1.3 | ACSL4 or ACSBG1 or ACSL3 or ACSBG2 or SLC27A2 or ACSL1 or ACSL6 or ACSL5 or MEIKIN | 8584017
HMR_0401 | AMP + gamma-linolenoyl-CoA + PPi <=> ATP + CoA + gamma-linolenate | cytosol | 6.2.1.3 | ACSL4 or ACSBG1 or ACSL3 or ACSBG2 or SLC27A2 or ACSL1 or ACSL6 or ACSL5 or MEIKIN | 8584017
HMR_0405 | AMP + dihomo-gamma-linolenoyl-CoA + PPi <=> ATP + CoA + dihomo-gamma-linolenate | cytosol | 6.2.1.3 | ACSL4 or ACSBG1 or ACSL3 or ACSBG2 or SLC27A2 or ACSL1 or ACSL6 or ACSL5 or MEIKIN | -
HMR_0409 | AMP + arachidonyl-CoA + PPi <=> arachidonate + ATP + CoA | cytosol | 6.2.1.3 | ACSL4 or ACSBG1 or ACSL3 or ACSBG2 or SLC27A2 or ACSL1 or ACSL6 or ACSL5 or MEIKIN | 8584017, 12525535, 11889465
HMR_0413 | (7Z,10Z,13Z,16Z)-docosatetraenoyl-CoA + AMP + PPi <=> adrenic acid + ATP + CoA | cytosol | 6.2.1.3 | ACSL4 or ACSBG1 or ACSL3 or ACSBG2 or SLC27A2 or ACSL1 or ACSL6 or ACSL5 or MEIKIN | -
HMR_0417 | (9Z,12Z,15Z,18Z)-TTA + ATP + CoA <=> (9Z,12Z,15Z,18Z)-tetracosatetraenoyl-CoA + AMP + PPi | cytosol | 6.2.1.3 | ACSL4 or ACSBG1 or ACSL3 or ACSBG2 or SLC27A2 or ACSL1 or ACSL6 or ACSL5 or MEIKIN | -
HMR_0421 | (6Z,9Z,12Z,15Z,18Z)-TPA + ATP + CoA <=> (6Z,9Z,12Z,15Z,18Z)-tetracosapentaenoyl-CoA + AMP + PPi | cytosol | 6.2.1.3 | ACSL4 or ACSBG1 or ACSL3 or ACSBG2 or SLC27A2 or ACSL1 or ACSL6 or ACSL5 or MEIKIN | 10479480, 9784915
HMR_0425 | (4Z,7Z,10Z,13Z,16Z)-DPA + ATP + CoA <=> (4Z,7Z,10Z,13Z,16Z)-docosapentaenoyl-CoA + AMP + PPi | cytosol | 6.2.1.3 | ACSL4 or ACSBG1 or ACSL3 or ACSBG2 or SLC27A2 or ACSL1 or ACSL6 or ACSL5 or MEIKIN | -
Long-Chain-Fatty-Acid Coenzyme A Ligase | (11Z,14Z)-eicosadienoic acid + ATP + CoA <=> (11Z,14Z)-eicosadienoyl-CoA + AMP + PPi | cytosol | 6.2.1.3 | ACSL4 or ACSBG1 or ACSL3 or ACSBG2 or SLC27A2 or ACSL1 or ACSL6 or ACSL5 or MEIKIN | -
Long-Chain-Fatty-Acid Coenzyme A Ligase | (13Z,16Z)-docosadienoic acid + ATP + CoA <=> (13Z,16Z)-docosadienoyl-CoA + AMP + PPi | cytosol | 6.2.1.3 | ACSL4 or ACSBG1 or ACSL3 or ACSBG2 or SLC27A2 or ACSL1 or ACSL6 or ACSL5 or MEIKIN | -
Long-Chain-Fatty-Acid Coenzyme A Ligase | 10,13,16-docosatrienoyl-CoA + AMP + PPi <=> 10,13,16-docosatriynoic acid + ATP + CoA | cytosol | 6.2.1.3 | ACSL4 or ACSBG1 or ACSL3 or ACSBG2 or SLC27A2 or ACSL1 or ACSL6 or ACSL5 or MEIKIN | -

Genes: ACSM3, ACSM2B, ACSM1, ACSM5, ACSM2A, ACSM4, ACSL4, ACSBG1, ACSL3, ACSBG2, SLC27A2, ACSL1, ACSL6, ACSL5, MEIKIN, ACOT2, ACOT4